# Cardiolipin Biosynthesis CL(14:0/14:1(11Z)/16:1(9Z)/24:1(9Z)) (PW008389)

Organism: Saccharomyces cerevisiae S288C
Source: YMDB

## Reactions of these enzymes among the pathway's metabolites
1. PA(14:0/14:1(11Z)) + Hydrogen Ion + Cytidine triphosphate => Pyrophosphate + CDP-DG(14:0/14:1(11Z)); enzyme: Phosphatidate cytidylyltransferase (CDS1), Phosphatidate cytidylyltransferase, mitochondrial (TAM41)
2. CDP-DG(14:0/14:1(11Z)) + Glycerol 3-phosphate => PGP(16:0/16:0) + Hydrogen Ion + Cytidine monophosphate; enzyme: CDP-diacylglycerol--glycerol-3-phosphate 3-phosphatidyltransferase (PGS1)
3. PGP(16:0/16:0) + water => phosphate + PG(16:0/16:0); enzyme: Phosphatidylglycerophosphatase GEP4, mitochondrial (GEP4)
4. PG(16:0/16:0) + CDP-DG(16:1(9Z)/24:1(9Z)) => Cytidine monophosphate + Hydrogen Ion + CL(14:0/14:1(11Z)/16:1(9Z)/24:1(9Z)); enzyme: Cardiolipin synthase (CRD1)
5. CL(14:0/14:1(11Z)/16:1(9Z)/24:1(9Z)) => 1-MLCL(0:0/16:0/16:0/16:0); enzyme: Cld1p (N1P9W4)
6. 2-MLCL(16:0/16:0/16:0/0:0) => CL(14:0/14:1(11Z)/16:1(9Z)/24:1(9Z)); enzyme: Taz1p (N1NWI7)

## Proteins
Probable 1-acyl-sn-glycerol-3-phosphate acyltransferase (SLC1, YDL052C, P33333); Glycerol-3-phosphate O-acyltransferase 1 (GPT1, YBL011W, P32784); Glycerol-3-phosphate O-acyltransferase 2 (GPT2, YKR067W, P36148); Lysophospholipid acyltransferase (ALE1, YOR175C, Q08548); CDP-diacylglycerol--glycerol-3-phosphate 3-phosphatidyltransferase (PGS1, YCL004W, P25578); Phosphatidate cytidylyltransferase (CDS1, YBR029C, P38221); Cardiolipin synthase (CRD1, YDL142C, Q07560); Lipase 5 (TGL5, YOR081C, Q12043); Lipase 4 (TGL4, YKR089C, P36165); Phosphatidylglycerophosphatase GEP4, mitochondrial (GEP4, YHR100C, P38812); Taz1p (N1NWI7); Cld1p (N1P9W4); Mitochondrial distribution and morphology protein 35 (MDM35, YKL053C-A, O60200); Mitochondrial distribution and morphology protein 10 (MDM10, YAL010C, P18409); Maintenance of mitochondrial morphology protein 1 (MMM1, YLL006W, P41800); Mitochondrial distribution and morphology protein 34 (MDM34, YGL219C, P53083); Phosphatidate cytidylyltransferase, mitochondrial (TAM41, YGR046W, P53230); Protein UPS1, mitochondrial (UPS1, YLR193C, Q05776); Lysophosphatidic acid:oleoyl-CoA acyltransferase 1 (LOA1, YPR139C, Q06508); Mitochondrial distribution and morphology protein 12 (MDM12, YOL009C, Q92328)

## Metabolites
Coenzyme A; Glycerol 3-phosphate; Pyrophosphate; LPA(16:0/0:0); Cytidine triphosphate; Palmityl-CoA; Dihydroxyacetone phosphate; Cytidine monophosphate; NADPH; NADP; hexadec-2-enoyl-CoA; palmitoyl-CoA; hydron; water; phosphate; PA(16:0/16:1(9Z)); CL(14:0/14:1(11Z)/16:1(9Z)/24:1(9Z)); 1-MLCL(0:0/16:0/16:0/16:0); 2-MLCL(16:0/16:0/16:0/0:0); CDP-DG(14:0/14:1(11Z)); CDP-DG(16:1(9Z)/24:1(9Z)); PA(14:0/14:1(11Z)); PGP(16:0/16:0); PG(16:0/16:0); Glycerone phosphate